Cardiolipin Biosynthesis CL(18:2(9Z,12Z)/18:2(9Z,12Z)/22:6(4Z,7Z,10Z,13Z,16Z,19Z)/20:4(5Z,8Z,11Z,14Z)) (SMP0071861, PW072877)

Organism: Mus musculus
Category: Metabolic

Summary
Cardiolipin (CL) is an important component of the inner mitochondrial membrane where it constitutes about 20% of the total lipid composition. It is essential for the optimal function of numerous enzymes that are involved in mitochondrial energy metabolism (Wikipedia). Cardiolipin biosynthesis occurs mainly in the mitochondria, but there also exists an alternative synthesis route for CDP-diacylglycerol that takes place in the endoplasmic reticulum. This second route may supplement this pathway. All membrane-localized enzymes are coloured dark green in the image. First, dihydroxyacetone phosphate (or glycerone phosphate) from glycolysis is used by the cytosolic enzyme glycerol-3-phosphate dehydrogenase [NAD(+)] to synthesize sn-glycerol 3-phosphate. Second, the mitochondrial outer membrane enzyme glycerol-3-phosphate acyltransferase esterifies an acyl-group to the sn-1 position of sn-glycerol 3-phosphate to form 1-acyl-sn-glycerol 3-phosphate (lysophosphatidic acid or LPA). Third, the enzyme 1-acyl-sn-glycerol-3-phosphate acyltransferase converts LPA into phosphatidic acid (PA or 1,2-diacyl-sn-glycerol 3-phosphate) by esterifying an acyl-group to the sn-2 position of the glycerol backbone. PA is then transferred to the inner mitochondrial membrane to continue cardiolipin synthesis. Fourth, magnesium-dependent phosphatidate cytidylyltransferase catalyzes the conversion of PA into CDP-diacylglycerol. Fifth, CDP-diacylglycerol--glycerol-3-phosphate 3-phosphatidyltransferase synthesizes phosphatidylglycerophosphate (PGP). Sixth, phosphatidylglycerophosphatase and protein-tyrosine phosphatase dephosphorylates PGP to form phosphatidylglycerol (PG). Last, cardiolipin synthase catalyzes the synthesis of cardiolipin by transferring a phosphatidyl group from a second CDP-diacylglycerol to PG. It requires a divalent metal cation cofactor.

Steps
1. NADH + Dihydroxyacetone phosphate + Hydrogen Ion => NAD + Glycerol 3-phosphate; enzyme: Glycerol-3-phosphate dehydrogenase [NAD(+)], cytoplasmic (Gpd1)
2. Linoleoyl-CoA + Glycerol 3-phosphate => Coenzyme A + LPA(18:2(9Z,12Z)/0:0); enzyme: Glycerol-3-phosphate acyltransferase 1, mitochondrial (Gpam)
3. Linoleoyl-CoA + LPA(18:2(9Z,12Z)/0:0) => Coenzyme A + PA(18:2(9Z,12Z)/18:2(9Z,12Z)); enzyme: 1-acyl-sn-glycerol-3-phosphate acyltransferase epsilon (Agpat5)
4. Transport: PA(18:2(9Z,12Z)/18:2(9Z,12Z)) [Mitochondrial Outer Membrane] => PA(18:2(9Z,12Z)/18:2(9Z,12Z)) [Mitochondrial Inner Membrane]
5. Cytidine triphosphate + PA(18:2(9Z,12Z)/18:2(9Z,12Z)) => CDP-DG(18:2(9Z,12Z)/18:2(9Z,12Z)) + Pyrophosphate; enzyme: Phosphatidate cytidylyltransferase 2 (Cds2); EC 2.7.7.41
6. CDP-DG(18:2(9Z,12Z)/18:2(9Z,12Z)) + Glycerol 3-phosphate => Cytidine monophosphate + PGP(18:2(9Z,12Z)/18:2(9Z,12Z)); enzyme: CDP-diacylglycerol--glycerol-3-phosphate 3-phosphatidyltransferase, mitochondrial (Pgs1); EC 2.7.8.5
7. Water + PGP(18:2(9Z,12Z)/18:2(9Z,12Z)) => Phosphate + PG(18:2(9Z,12Z)/18:2(9Z,12Z)); enzyme: Phosphatidylglycerophosphatase and protein-tyrosine phosphatase 1 (Ptpmt1)
8. CDP-DG(22:6(4Z,7Z,10Z,13Z,16Z,19Z)/20:4(5Z,8Z,11Z,14Z)) + PG(18:2(9Z,12Z)/18:2(9Z,12Z)) => Cytidine monophosphate + CL(18:2(9Z,12Z)/18:2(9Z,12Z)/22:6(4Z,7Z,10Z,13Z,16Z,19Z)/20:4(5Z,8Z,11Z,14Z)); enzyme: Cardiolipin synthase (CMP-forming) (Crls1)

Linked pathways
Glycolysis via Dihydroxyacetone phosphate

Proteins
Glycerol-3-phosphate acyltransferase 1, mitochondrial (Gpam, Q61586); Phosphatidylglycerophosphatase and protein-tyrosine phosphatase 1 (Ptpmt1, Q66GT5); CDP-diacylglycerol--glycerol-3-phosphate 3-phosphatidyltransferase, mitochondrial (Pgs1, Q8BHF7); Phosphatidate cytidylyltransferase 2 (Cds2, Q99L43); 1-acyl-sn-glycerol-3-phosphate acyltransferase epsilon (Agpat5, Q9D1E8); Cardiolipin synthase (CMP-forming) (Crls1, Q80ZM8); Glycerol-3-phosphate dehydrogenase [NAD(+)], cytoplasmic (Gpd1, P13707)

Metabolites
CDP-DG(18:2(9Z,12Z)/18:2(9Z,12Z)); CDP-DG(22:6(4Z,7Z,10Z,13Z,16Z,19Z)/20:4(5Z,8Z,11Z,14Z)); CL(18:2(9Z,12Z)/18:2(9Z,12Z)/22:6(4Z,7Z,10Z,13Z,16Z,19Z)/20:4(5Z,8Z,11Z,14Z)); Coenzyme A; Cytidine monophosphate; Cytidine triphosphate; Dihydroxyacetone phosphate; Glycerol 3-phosphate; Hydrogen Ion; LPA(18:2(9Z,12Z)/0:0); Linoleoyl-CoA; NAD; NADH; PA(18:2(9Z,12Z)/18:2(9Z,12Z)); PG(18:2(9Z,12Z)/18:2(9Z,12Z)); PGP(18:2(9Z,12Z)/18:2(9Z,12Z)); Phosphate; Pyrophosphate; Water